One subsystem of 1322.0 (lanl/friendlyNets), a genome-scale metabolic model of Blautia hansenii: 34 reactions and 22 genes.
The model file names no subsystems; reactions are grouped by the subsystem or pathway that their identifiers have in BiGG, VMH, KEGG or MetaCyc, so a group may be only a fragment of its pathway.

reaction | equation | compartment | EC | gene rule | PMID
ATP:cob(I)yrinic acid-a,c-diamide Cobeta-adenosyltransferase | Cob(I)yrinate diamide + ATP + H+ -> Triphosphate + Adenosyl cobyrinate diamide | cytosol | 2.5.1.17 | WP_003019403.1 | -
adenosylcobyric acid synthase (glutamine-hydrolysing) | 4 H2O + 4 ATP + 4 L-Glutamine + Adenosyl cobyrinate diamide -> 4 ADP + 4 Phosphate + 4 L-Glutamate + 4 H+ + Adenosylcobyric acid | cytosol | 6.3.5.10 | WP_003021500.1 | -
L-Glutamate:tRNA(Glu) ligase (AMP-forming) | tRNA-Glu + ATP + L-Glutamate -> L-Glutamyl-tRNA-Glu + PPi + AMP + H+ | cytosol | 6.1.1.17, 6.1.1.24 | WP_003019885.1 or WP_003019885.1 | -
L-glutamate-semialdehyde: NADP+ oxidoreductase(L-glutamyl-tRNA(Glu)-forming) | NADPH + H+ + L-Glutamyl-tRNA-Glu <-> NADP + L-Glutamate1-semialdehyde + tRNA-Glu | cytosol | 1.2.1.70 | WP_009247408.1 | -
(S)-4-Amino-5-oxopentanoate 4,5-aminomutase | 5-Aminolevulinate <-> L-Glutamate1-semialdehyde | cytosol | 5.4.3.8 | WP_003021540.1 | -
adenosylcobyric acid:(R)-1-aminopropan-2-yl phosphate ligase | (R)-1-Aminopropan-2-yl phosphate + Adenosylcobyric acid + ATP -> Adenosyl cobinamide phosphate + ADP + Phosphate + H+ | cytosol | 6.3.1.10 | WP_003021495.1 | -
Adenosyl cobinamide phosphate guanyltransferase | GTP + Adenosyl cobinamide phosphate -> Adenosylcobinamide-GDP + PPi + H+ | cytosol | 2.7.7.62 | WP_003021484.1 | -
Adenosylcobalamin 5'-phosphate synthase | alpha-Ribazole + Adenosylcobinamide-GDP <-> Calomide + H+ + GMP | cytosol | 2.7.8.26 | WP_003021487.1 | -
adenosylcobyric acid:(R)-1-aminopropan-2-ol ligase (ADP-forming) | 1-Aminopropan-2-ol + ATP + Adenosylcobyric acid -> ADP + Phosphate + H+ + Adenosyl cobinamide | cytosol | 6.3.1.10 | WP_003021495.1 | -
Adenosyl cobinamide kinase | Adenosyl cobinamide + ATP -> ADP + H+ + Adenosyl cobinamide phosphate | cytosol | 2.7.1.156 | WP_003021484.1 | -
rxn04413 | GTP + Adenosyl cobinamide -> GDP + H+ + Adenosyl cobinamide phosphate | cytosol | 2.7.1.156 | WP_003021484.1 | -
5-aminolevulinate hydro-lyase (adding 5-aminolevulinate and cyclizing; porphobilinogen-forming) | 2 5-Aminolevulinate -> 2 H2O + H+ + Porphobilinogen | cytosol | 4.2.1.24 | WP_003021538.1 | -
porphobilinogen:(4-[2-carboxyethyl]-3-[carboxymethyl]pyrrol-2-yl)methyltransferase (hydrolysing) | 4 Porphobilinogen + H2O -> Hydroxymethylbilane + 4 NH3 | cytosol | 2.5.1.61, 4.3.1.8 | WP_003021533.1 | -
Hydroxymethylbilane hydro-lyase(cyclizing) | Hydroxymethylbilane <-> UroporphyrinogenIII + H2O | cytosol | 4.2.1.75 | WP_003021536.1 | -
L-threonine-O-3-phosphate carboxy-lyase | L-Threonine phosphate + H+ -> CO2 + (R)-1-Aminopropan-2-yl phosphate | cytosol | 4.1.1.81 | WP_003021497.1 | -
ATP:cobinamide Cobeta-adenosyltransferase | Cobinamide + ATP + H+ -> Triphosphate + Adenosyl cobinamide | cytosol | 2.5.1.17 | WP_003019403.1 | -
ATP:cob(I)alamin Co-beta-adenosyltransferase | ATP + Cbl -> Calomide + Triphosphate | cytosol | 2.5.1.17 | WP_003019403.1 | -
Nicotinate-nucleotide:dimethylbenzimidazole phospho-D-ribosyltransferase | Dimethylbenzimidazole + Nicotinate ribonucleotide <-> alpha-Ribazole 5'-phosphate + H+ + Niacin | cytosol | 2.4.2.21 | WP_003021481.1 | -
alpha-ribazole 5-phosphate phosphatase | H2O + alpha-Ribazole 5'-phosphate -> Phosphate + alpha-Ribazole | cytosol | 3.1.3.73 | - | -
precorrin-3B C17-methyltransferase | Cobalt-precorrin 3 + S-Adenosyl-L-methionine <-> S-Adenosyl-homocysteine + Cobalt-precorrin 4 | cytosol | 2.1.1.131 | WP_270388026.1 | -
cobalt-precorrin-4 methyltransferase | S-Adenosyl-L-methionine + Cobalt-precorrin 4 <-> S-Adenosyl-homocysteine + Cobalt-precorrin 5 + H+ | cytosol | 2.1.1.133 | WP_003021466.1 | -
S-adenosyl-L-methionine:cobalt-precorrin-5B (C1)-methyltransferase | S-Adenosyl-L-methionine + Cobalt-precorrin 5B <-> Cobalt-precorrin 6 + S-Adenosyl-homocysteine + H+ | cytosol | 2.1.1.195 | WP_003021461.1 | -
rxn07588 | Cobalt-precorrin 6B + S-Adenosyl-L-methionine <-> S-Adenosyl-homocysteine + H+ + Cobalt-precorrin 7 | cytosol | 2.1.1.-, 2.1.1.132 | WP_003021475.1 | -
S-adenosyl-L-methionine:cobalt-precorrin-7 C5-methyltransferase | S-Adenosyl-L-methionine + Cobalt-precorrin 7 <-> S-Adenosyl-homocysteine + H+ + Cobalt-precorrin 8 | cytosol | 2.1.1.289 | WP_003021475.1 | -
S-adenosyl-L-methionine:cobalt-factor-II C20-methyltransferase | S-Adenosyl-L-methionine + Cobalt-precorrin 2 <-> Cobalt-factor III + S-Adenosyl-homocysteine + H+ | cytosol | 2.1.1.151 | WP_003021464.1 | -
precorrin-8X methylmutase | Cobalt-precorrin 8 + 2 H+ <-> Cobyrinate | cytosol | 5.4.1.2, 5.4.99.60 | WP_003021503.1 | -
cobyrinate:L-glutamine amido-ligase (ADP-forming) | 2 H2O + 2 ATP + 2 L-Glutamine + Cobyrinate -> Cob(II)yrinate diamide + 2 ADP + 2 Phosphate + 2 L-Glutamate + 2 H+ | cytosol | 6.3.5.11 | WP_003021478.1 | -
S-adenosyl-L-methionine:precorrin-7 C15-methyltransferase (C-12-decarboxylating) | Cobalt-precorrin 7 + S-Adenosyl-L-methionine -> CO2 + S-Adenosyl-homocysteine + Cobalt-precorrin 8 | cytosol | 2.1.1.196 | WP_003021475.1 | -
precorrin-6A reductase | NADPH + H+ + Cobalt-precorrin 6 <-> NADP + Cobalt-precorrin 6B | cytosol | 1.3.1.54 | WP_003021475.1 | -
cobalt-precorrin 5A acylhydrolase | H2O + Cobalt-precorrin 5 <-> Cobalt-precorrin 5B + Acetaldehyde | cytosol | 3.7.1.12 | WP_003021469.1 | -
S-Adenosyl-L-methionine:uroporphyrin-III C-methyltransferase | NAD + Precorrin 2 -> NADH + 2 H+ + Sirohydrochlorin | cytosol | 1.3.1.76 | - | -
sirohydrochlorin cobalt-lyase | Co2+ + Sirohydrochlorin <-> Cobalt-precorrin 2 + 2 H+ | cytosol | 4.99.1.3 | WP_039925322.1 | -
S-Adenosyl-L-methionine:uroporphyrin-III C-methyltransferase | Sirohydrochlorin + Fe2+ -> 2 H+ + Siroheme | cytosol | 4.99.1.4 | - | -
7(1)-hydroxychlorophyll-a:NADP+ oxidoreductase | 7(1)-Hydroxychlorophyll a + NADP -> Chlorophyll b + NADPH + H+ | cytosol | 1.1.1.294 | - | -

Subsystem: Porphyrin and chlorophyll metabolism